A KEGG organism pathway
Organism: Bacteroides zoogleoformans (Prokaryotes > Bacteria > Bacteroidota > Bacteroides)
Derived from the reference map by orthology, which does not show that the pathway is active here.

## Reactions
* 2-Carboxy-2,5-dihydro-5-oxofuran-2-acetate => 2-Oxo-2,3-dihydrofuran-5-acetate. 2-Carboxy-2,5-dihydro-5-oxofuran-2-acetate <=> 2-Oxo-2,3-dihydrofuran-5-acetate + CO2 (R03470, EC 4.1.1.44). Catalysed by 4-carboxymuconolactone decarboxylase: C4H11_09430.

Name of this pathway: Degradation of aromatic compounds - Bacteroides zoogleoformans
KEGG pathway bzg01220
Class: Pathway map
